Cardiolipin Biosynthesis CL(a-13:0/18:2(9Z,11Z)/i-15:0/i-24:0) (SMP0043500, PW044404)

Organism: Homo sapiens
Category: Metabolite Pathway / Disease

Summary:
Cardiolipin (CL) is an important component of the inner mitochondrial membrane where it constitutes about 20% of the total lipid composition. It is essential for the optimal function of numerous enzymes that are involved in mitochondrial energy metabolism. (Wikipedia) Cardiolipin biosynthesis occurs mainly in the mitochondria, but there also exists an alternative synthesis route for CDP-diacylglycerol that takes place in the endoplasmic reticulum. This second route may supplement this pathway. All membrane-localized enzymes are coloured dark green in the image. First, dihydroxyacetone phosphate (or glycerone phosphate) from glycolysis is used by the cytosolic enzyme glycerol-3-phosphate dehydrogenase [NAD(+)] to synthesize sn-glycerol 3-phosphate. Second, the mitochondrial outer membrane enzyme glycerol-3-phosphate acyltransferase esterifies an acyl-group to the sn-1 position of sn-glycerol 3-phosphate to form 1-acyl-sn-glycerol 3-phosphate (lysophosphatidic acid or LPA). Third, the enzyme 1-acyl-sn-glycerol-3-phosphate acyltransferase converts LPA into phosphatidic acid (PA or 1,2-diacyl-sn-glycerol 3-phosphate) by esterifying an acyl-group to the sn-2 position of the glycerol backbone. PA is then transferred to the inner mitochondrial membrane to continue cardiolipin synthesis. Fourth, magnesium-dependent phosphatidate cytidylyltransferase catalyzes the conversion of PA into CDP-diacylglycerol. Fifth, CDP-diacylglycerol--glycerol-3-phosphate 3-phosphatidyltransferase synthesizes phosphatidylglycerophosphate (PGP). Sixth, phosphatidylglycerophosphatase and protein-tyrosine phosphatase dephosphorylates PGP to form phosphatidylglycerol (PG). Last, cardiolipin synthase catalyzes the synthesis of cardiolipin by transferring a phosphatidyl group from a second CDP-diacylglycerol to PG. It requires a divalent metal cation cofactor. Newly synthesized cardiolipins undergo remodeling, a process carried out by the enzyme tafazzin. A mutated tafazzin gene disrupts this post-synthetic remodeling and causes Barth syndrome (BTHS), an X-linked human disease (PMID: 16973164). BTHS patients seem to lack acyl specificity and consequently, many potential cardiolipin species can exist (PMID: 16226238).

Reactions:
1. NADH + Dihydroxyacetone phosphate + Hydrogen Ion => NAD + Glycerol 3-phosphate; catalysed by Glycerol-3-phosphate dehydrogenase [NAD(+)], cytoplasmic (GPD1)
2. Anteisotridecanoyl-CoA + Glycerol 3-phosphate => Coenzyme A + LPA(a-13:0/0:0); catalysed by Glycerol-3-phosphate acyltransferase 1, mitochondrial (GPAM)
3. LPA(a-13:0/0:0) + (9Z,11Z)-Octadecadienoyl-CoA => Coenzyme A + PA(a-13:0/18:2(9Z,11Z)); catalysed by 1-acyl-sn-glycerol-3-phosphate acyltransferase epsilon (AGPAT5)
4. Cytidine triphosphate + PA(a-13:0/18:2(9Z,11Z)) => CDP-DG(a-13:0/18:2(9Z,11Z)) + Pyrophosphate; catalysed by Phosphatidate cytidylyltransferase 2 (CDS2); EC 2.7.7.41
5. CDP-DG(a-13:0/18:2(9Z,11Z)) + Glycerol 3-phosphate => Cytidine monophosphate + PGP(a-13:0/18:2(9Z,11Z)); catalysed by CDP-diacylglycerol--glycerol-3-phosphate 3-phosphatidyltransferase, mitochondrial (PGS1); EC 2.7.8.5
6. Water + PGP(a-13:0/18:2(9Z,11Z)) => PG(a-13:0/18:2(9Z,11Z)) + Phosphate; catalysed by Phosphatidylglycerophosphatase and protein-tyrosine phosphatase 1 (PTPMT1)
7. PG(a-13:0/18:2(9Z,11Z)) + CDP-DG(i-15:0/i-24:0) => Cytidine monophosphate + CL(a-13:0/18:2(9Z,11Z)/i-15:0/i-24:0); catalysed by Cardiolipin synthase (CRLS1)

Linked pathways:
Glycolysis via Dihydroxyacetone phosphate

Proteins:
Phosphatidate cytidylyltransferase 2 (CDS2, O95674); Cardiolipin synthase (CRLS1, Q9UJA2); CDP-diacylglycerol--glycerol-3-phosphate 3-phosphatidyltransferase, mitochondrial (PGS1, Q32NB8); Glycerol-3-phosphate acyltransferase 1, mitochondrial (GPAM, Q9HCL2); Glycerol-3-phosphate dehydrogenase [NAD(+)], cytoplasmic (GPD1, P21695); Phosphatidylglycerophosphatase and protein-tyrosine phosphatase 1 (PTPMT1, Q8WUK0); 1-acyl-sn-glycerol-3-phosphate acyltransferase epsilon (AGPAT5, Q9NUQ2)

Metabolites:
(9Z,11Z)-Octadecadienoyl-CoA; Anteisotridecanoyl-CoA; CDP-DG(a-13:0/18:2(9Z,11Z)); CDP-DG(i-15:0/i-24:0); CL(a-13:0/18:2(9Z,11Z)/i-15:0/i-24:0); Coenzyme A; Cytidine monophosphate; Cytidine triphosphate; Dihydroxyacetone phosphate; Glycerol 3-phosphate; Hydrogen Ion; LPA(a-13:0/0:0); NAD; NADH; PA(a-13:0/18:2(9Z,11Z)); PG(a-13:0/18:2(9Z,11Z)); PGP(a-13:0/18:2(9Z,11Z)); Phosphate; Pyrophosphate; Water

References:
PMID 16678169, PMID 21173190, PMID 22409430, PMID 18238778, PMID 16460752, PMID 24549054, PMID 7772607, PMID 14702039, PMID 17974005